One subsystem of SRR9220488.asm1 (Gibbons-Lab/2021_microbiome_course_data), a genome-scale metabolic model of an organism or community that the file does not name: 142 reactions and 22 genes.
The model file names no subsystems; reactions are grouped by the subsystem or pathway that their identifiers have in BiGG, VMH, KEGG or MetaCyc, so a group may be only a fragment of its pathway.

1. 3R 3 Hydroxypentanoyl CoA reductase
   3-Hydroxypentoyl-CoA + NADP+ -> 3 Oxopentanoyl CoA + H+ + NADPH  (cytosol)
   Genes: k141_322_82

2. 3 Oxopentanoyl CoA thiolase
   3 Oxopentanoyl CoA + CoA -> Acetyl-CoA + Propanoyl-CoA  (cytosol)
   Genes: k141_322_81

3. Fatty acid synthase  n C80   lumped reaction, EC 2.3.1.85
   Acetyl-CoA + 8 H+ + 3 Malonyl CoA + 6 NADPH -> 3 CO2 + 4 CoA + 2 H2O + 6 NADP+ + Octanoate (n-C8:0)  (cytosol)
   Genes: k141_406_154
   MetaNetX MNXR99416

4. Fatty acid synthase  n C100, EC 2.3.1.85
   3 H+ + Malonyl CoA + 2 NADPH + Octanoate (n-C8:0) -> CO2 + CoA + Decanoate (n-C10:0) + H2O + 2 NADP+  (cytosol)
   Genes: k141_406_154
   MetaNetX MNXR99382

5. Fatty acid synthase  n C120, EC 2.3.1.85
   Decanoate (n-C10:0) + 3 H+ + Malonyl CoA + 2 NADPH -> CO2 + CoA + Dodecanoate (n-C12:0) + H2O + 2 NADP+  (cytosol)
   Genes: k141_406_154
   MetaNetX MNXR99386

6. Fatty acid synthase  n C140, EC 2.3.1.85
   Dodecanoate (n-C12:0) + 3 H+ + Malonyl CoA + 2 NADPH -> CO2 + CoA + H2O + 2 NADP+ + Tetradecanoate (n-C14:0)  (cytosol)
   Genes: k141_406_154 or k141_654_65
   MetaNetX MNXR99390

7. Fatty acid oxidation (tetradecanoate)
   ATP + 7 CoA + 6 FAD + 6 H2O + 6 NAD+ + Tetradecanoate (n-C14:0) -> 7 Acetyl-CoA + AMP + 6 FADH2 + 6 H+ + 6 NADH + Diphosphate  (cytosol)
   Genes: k141_406_88 and k141_409_118 and k141_5_11 and k141_5_9
   MetaNetX MNXR99245

8. Fatty acid synthase  n C160, EC 2.3.1.85
   3 H+ + Malonyl CoA + 2 NADPH + Tetradecanoate (n-C14:0) -> CO2 + CoA + H2O + Hexadecanoate (n-C16:0) + 2 NADP+  (cytosol)
   Genes: k141_406_154
   MetaNetX MNXR99396

9. Fatty acid oxidation (n-C16:0)
   ATP + 8 CoA + 7 FAD + 7 H2O + Hexadecanoate (n-C16:0) + 7 NAD+ -> 8 Acetyl-CoA + AMP + 7 FADH2 + 7 H+ + 7 NADH + Diphosphate  (cytosol)
   Genes: k141_406_88 and k141_409_118 and k141_5_11 and k141_5_9
   MetaNetX MNXR99257

10. Fatty acid synthase  n C180, EC 2.3.1.85
   3 H+ + Hexadecanoate (n-C16:0) + Malonyl CoA + 2 NADPH -> CO2 + CoA + H2O + 2 NADP+ + Octadecanoate (n-C18:0)  (cytosol)
   Genes: k141_406_154
   MetaNetX MNXR99402

11. Fatty acid oxidation (octadecanoate)
   ATP + 9 CoA + 8 FAD + 8 H2O + 8 NAD+ + Octadecanoate (n-C18:0) -> 9 Acetyl-CoA + AMP + 8 FADH2 + 8 H+ + 8 NADH + Diphosphate  (cytosol)
   Genes: k141_406_88 and k141_409_118 and k141_5_11 and k141_5_9
   MetaNetX MNXR99259

12. Fatty acid synthase  n C181
   4 H+ + Hexadecanoate (n-C16:0) + Malonyl CoA + 3 NADPH + O2 -> CO2 + CoA + 3 H2O + 3 NADP+ + Octadecenoate (n-C18:1)  (cytosol)
   Genes: k141_406_154
   MetaNetX MNXR99406

13. FAO10
   ATP + 9 CoA + 7 FAD + 8 H2O + 8 NAD+ + Octadecenoate (n-C18:1) -> 9 Acetyl-CoA + AMP + 7 FADH2 + 8 H+ + 8 NADH + Diphosphate  (cytosol)
   Genes: k141_406_88 and k141_409_118 and k141_5_11 and k141_5_9
   MetaNetX MNXR99246

14. Fatty acid synthase  n C161
   4 H+ + Malonyl CoA + 3 NADPH + O2 + Tetradecanoate (n-C14:0) -> CO2 + CoA + 3 H2O + Hexadecenoate (n-C16:1) + 3 NADP+  (cytosol)
   Genes: k141_406_154
   MetaNetX MNXR99400

15. FAO11
   ATP + 8 CoA + 6 FAD + 7 H2O + Hexadecenoate (n-C16:1) + 7 NAD+ -> 8 Acetyl-CoA + AMP + 6 FADH2 + 7 H+ + 7 NADH + Diphosphate  (cytosol)
   Genes: k141_406_88 and k141_409_118 and k141_5_11 and k141_5_9
   MetaNetX MNXR99247

16. Long-Chain-Fatty-Acid Coenzyme A Ligase
   ATP + CoA + Dodecanoate (n-C12:0) -> AMP + Dodecanoyl-CoA (n-C12:0CoA) + Diphosphate  (cytosol)
   Genes: k141_20_1 or k141_355_11 or k141_406_109 or k141_526_10 or k141_554_95

17. Acyl CoA dehydrogenase  acyl CoA dehydrogenase  oleicyl CoA   C181d9
   FAD + Octadecenoyl-CoA (n-C18:1CoA) <-> FADH2 + Trans cis octadeca 2 9 dienoyl CoA  (cytosol)
   Genes: k141_241_118

18. 3 hydroxyacyl CoA dehydratase  3 hydroxy  9Z  octadecenyl CoA
   S 3 hydroxy 9Z octadecenyl CoA <-> H2O + Trans cis octadeca 2 9 dienoyl CoA  (cytosol)
   Genes: k141_322_82 or k141_5_7

19. 3 hydroxyacyl CoA dehydratase  3 hydroxy  11Z  octadecenyl CoA
   3 hydroxy 11Z octadecenyl CoA <-> H2O + Trans cis octadeca 2 11 dienoyl CoA  (cytosol)
   Genes: k141_322_82 or k141_5_7

20. Acyl CoA dehydrogenase  vaccenyl CoA
   FAD + Vaccenyl coenzyme A <-> FADH2 + Trans cis octadeca 2 11 dienoyl CoA  (cytosol)
   Genes: k141_241_118

21. 3 hydroxyacyl CoA dehydratase  3 hydroxy  9Z  hexadecenyl CoA
   S 3 hydroxy 9Z hexadecenyl CoA <-> H2O + (E)-hexadec-2-enoyl-CoA  (cytosol)
   Genes: k141_322_82 or k141_5_7

22. Acyl CoA dehydrogenase  cis hexadec 9 enoyl CoA
   FAD + Hexadecenoyl-CoA (n-C16:1CoA) <-> FADH2 + (E)-hexadec-2-enoyl-CoA  (cytosol)
   Genes: k141_241_118

23. 3 hydroxyacyl CoA dehydratase  3 hydroxy  7Z  tetradecenyl CoA
   S 3 hydroxy 7Z tetradecenyl CoA <-> H2O + Trans cis tetradeca 2 7 dienoyl CoA  (cytosol)
   Genes: k141_322_82 or k141_5_7

24. Acyl CoA dehydrogenase  cis tetradec 7 enoyl CoA
   FAD + Tetradecenoyl-CoA (n-C14:1CoA) <-> FADH2 + Trans cis tetradeca 2 7 dienoyl CoA  (cytosol)
   Genes: k141_241_118

25. 3 hydroxyacyl CoA dehydratase  3 hydroxy  5Z  dodedecenyl CoA
   S 3 hydroxy 5Z dodedecenyl CoA <-> Trans cis dodedeca 2 5 dienoyl CoA + H2O  (cytosol)
   Genes: k141_322_82 or k141_5_7

26. Acyl CoA dehydrogenase  cis dodedec 5 enoyl CoA  C121d5
   Cis dodedec 5 enoyl CoA + FAD + H+ <-> Trans cis dodedeca 2 5 dienoyl CoA + FADH2  (cytosol)
   Genes: k141_241_118

27. 3 hydroxyacyl CoA dehydratase  3 hydroxy  7Z  hexadecenyl CoA
   S 3 hydroxy 7Z hexadecenyl CoA <-> H2O + Trans cis hexadeca 2 7 dienoyl CoA  (cytosol)
   Genes: k141_322_82 or k141_5_7

28. Acyl CoA dehydrogenase  cis hexadec 7 enoyl CoA
   FAD + Cis hexadec 7 enoyl CoA <-> FADH2 + Trans cis hexadeca 2 7 dienoyl CoA  (cytosol)
   Genes: k141_241_118

29. 3 hydroxyacyl CoA dehydratase  3 hydroxy  5Z  tetradecenyl CoA
   3-hydroxy-(5Z)-dodecenoyl-CoA <-> H2O + Trans cis tetradeca 2 5 dienoyl CoA  (cytosol)
   Genes: k141_322_82 or k141_5_7

30. Acyl CoA dehydrogenase  cis tetradec 5 enoyl CoA
   FAD + Cis tetradec 5 enoyl CoATetradecenoyl CoA n C141d5CoA <-> FADH2 + Trans cis tetradeca 2 5 dienoyl CoA  (cytosol)
   Genes: k141_241_118

31. 3 hydroxyacyl CoA dehydratase  3 hydroxy  6Z  octadecenyl CoA
   S 3 hydroxy 6Z octadecenyl CoA <-> H2O + Trans cis octadeca 2 6 dienoyl CoA  (cytosol)
   Genes: k141_322_82 or k141_5_7

32. Acyl CoA dehydrogenase  petroselenyl CoA
   FAD + Petroselenic coenzyme A + 2 H+ <-> FADH2 + Trans cis octadeca 2 6 dienoyl CoA  (cytosol)
   Genes: k141_241_118

33. 3 hydroxyacyl CoA dehydratase  3 hydroxy  4Z  hexadecenyl CoA
   S 3 hydroxy 4Z hexadecenyl CoA <-> H2O + Trans cis hexadeca 2 4 dienoyl CoA  (cytosol)
   Genes: k141_322_82 or k141_5_7

34. Acyl CoA dehydrogenase  cis hexadec 4 enoyl CoA
   FAD + Cis hexadec 4 enoyl CoA + H+ <-> FADH2 + Trans cis hexadeca 2 4 dienoyl CoA  (cytosol)
   Genes: k141_241_118

35. 3 hydroxyacyl CoA dehydratase  3 hydroxy  9Z 12Z  octadec dienyl CoA
   S 3 hydroxy 9Z 12Z octadecedienyl CoA <-> H2O + Trans cis cis octadeca 2 9 12 trienoyl CoA  (cytosol)
   Genes: k141_322_82 or k141_5_7

36. Acyl CoA dehydrogenase  linoleic coenzyme A
   FAD + Linoleic coenzyme A <-> FADH2 + Trans cis cis octadeca 2 9 12 trienoyl CoA + 2 H+  (cytosol)
   Genes: k141_241_118

37. 3 hydroxyacyl CoA dehydratase  3 hydroxy  7Z 10Z  hexadec dienyl CoA
   3-hydroxy-(7Z,10Z)-hexadecadienoyl-CoA <-> H2O + Trans cis cis hexadeca 2 7 10 trienoyl CoA  (cytosol)
   Genes: k141_322_82 or k141_5_7

38. Acyl CoA dehydrogenase  cis cis hexadec 7 10 dienoyl CoA
   FAD + Cis cis hexadec 7 10 dienoyl CoA <-> FADH2 + Trans cis cis hexadeca 2 7 10 trienoyl CoA  (cytosol)
   Genes: k141_241_118

39. 3 hydroxyacyl CoA dehydratase  3 hydroxy  5Z 8Z  tetradec dienyl CoA
   S 3 hydroxy 5Z 8Z tetradecedienyl CoA <-> H2O + Trans cis cis tetradec 2 5 8 trienoyl CoA  (cytosol)
   Genes: k141_322_82 or k141_5_7

40. Acyl CoA dehydrogenase  cis cis tetradec 5 8 dienoyl CoA
   FAD + Cis cis tetradec 5 8 dienoyl CoA <-> FADH2 + Trans cis cis tetradec 2 5 8 trienoyl CoA  (cytosol)
   Genes: k141_241_118

41. 3 hydroxyacyl CoA dehydratase  3 hydroxy  6Z  dodedecenyl CoA
   S 3 hydroxy 6Z dodedecenyl CoA <-> Trans cis dodedec 2 6 dienoyl CoA + H2O  (cytosol)
   Genes: k141_322_82 or k141_5_7

42. 3 hydroxyacyl CoA dehydratase  3 hydroxy  4Z  decenyl CoA
   3 Hydroxy 4Z decenoyl CoA <-> 2 trans 4 cis decadienoyl CoA + H2O  (cytosol)
   Genes: k141_322_82 or k141_5_7

43. 2 4 dienoyl CoA reductase
   2 trans 4 cis decadienoyl CoA + H+ + NADPH -> Trans-Dec-2-enoyl-CoA + NADP+  (cytosol)
   Genes: k141_378_179

44. Acyl CoA dehydrogenase  4 cis decenoyl CoA
   4 cis decenoyl CoA + FAD + 2 H+ <-> 2 trans 4 cis decadienoyl CoA + FADH2  (cytosol)
   Genes: k141_241_118

45. Fatty acid  CoA ligase  tetradecenoate, EC 6.2.1.3
   ATP + CoA + Tetradecenoate (n-C14:1) -> AMP + Diphosphate + Tetradecenoyl-CoA (n-C14:1CoA)  (cytosol)
   Genes: k141_20_1 or k141_355_11 or k141_406_109 or k141_526_10 or k141_554_95 or k141_731_5
   MetaNetX MNXR99148

46. Fatty acid CoA ligase  octadecenoate transport via vectoral Co A coupling
   ATP [cytosol] + CoA [cytosol] + H+ [periplasm] + Vaccenic acid [periplasm] -> AMP [cytosol] + H+ [cytosol] + Diphosphate [cytosol] + Vaccenyl coenzyme A [cytosol]
   Genes: k141_363_13 or k141_554_95

47. Palmitoyl Coenzyme A Hydrolase
   H2O + Vaccenyl coenzyme A -> CoA + H+ + Vaccenic acid  (cytosol)
   Genes: k141_573_65

48. Fatty acid CoA ligase  petroselenic acid transport via vectoral Co A coupling
   ATP [cytosol] + CoA [cytosol] + H+ [periplasm] + Petroselaidic acid [periplasm] -> AMP [cytosol] + H+ [cytosol] + Diphosphate [cytosol] + Petroselenic coenzyme A [cytosol]
   Genes: k141_363_13 or k141_554_95

49. Fatty acid CoA ligase  linoleic acid transport via vectoral Co A coupling
   ATP [cytosol] + CoA [cytosol] + H+ [periplasm] + Linoleic acid (all cis C18:2) n-6 [periplasm] -> AMP [cytosol] + H+ [cytosol] + Linoleic coenzyme A [cytosol] + Diphosphate [cytosol]
   Genes: k141_363_13 or k141_554_95

50. Linoleoyl-CoA hydrolase (18:2(9Z,12Z)), EC 3.1.2.2
   H2O + Linoleic coenzyme A -> CoA + H+ + Linoleic acid (all cis C18:2) n-6  (cytosol)
   Genes: k141_573_65
   Rhea 40143, 40144; KEGG R08177; MetaNetX MNXR99136

51. Fatty acid  CoA ligase  hexanoate
   ATP + CoA + Hexanoate (n-C6:0) -> AMP + Hexanoyl-CoA (n-C6:0CoA) + Diphosphate  (cytosol)
   Genes: k141_554_95

52. Fatty acid  CoA ligase  heptanoate transport via vectoral Co A coupling
   ATP [cytosol] + CoA [cytosol] + H+ [periplasm] + Heptanoate [periplasm] -> AMP [cytosol] + H+ [cytosol] + Heptanoyl-COA [cytosol] + Diphosphate [cytosol]
   Genes: k141_363_13 or k141_554_95

53. Acyl CoA dehydrogenase  heptanoyl CoA
   FAD + Heptanoyl-COA + 2 H+ <-> FADH2 + Hep 2 enoyl CoA  (cytosol)
   Genes: k141_241_118

54. 3 hydroxyacyl CoA dehydratase  3 hydroxyheptanoyl CoA
   H2O + Hep 2 enoyl CoA <-> 3 Hydroxyheptanoyl CoA  (cytosol)
   Genes: k141_322_82 or k141_5_7

55. 3 hydroxyacyl CoA dehydrogenase   3 oxoheptaryl CoA
   3 Hydroxyheptanoyl CoA + NAD+ -> 3 oxoheptanoyl CoA + H+ + NADH  (cytosol)
   Genes: k141_322_82

56. Acetyl CoA C acyltransferase  3 oxoheptaryl CoA
   3 oxoheptanoyl CoA + CoA -> Acetyl-CoA + Pentanoyl-CoA  (cytosol)
   Genes: k141_322_81 or k141_475_174

57. Fatty acid CoA thioesterase  pentanoate
   H2O + Pentanoyl-CoA -> CoA + H+ + Pentanoate  (cytosol)
   Genes: k141_573_65

58. Fatty acid  CoA ligase  pentanoate
   ATP + CoA + Pentanoate -> AMP + Diphosphate + Pentanoyl-CoA  (cytosol)
   Genes: k141_554_95

59. Fatty acid CoA thioesterase  heptanoate
   H2O + Heptanoyl-COA -> CoA + H+ + Heptanoate  (cytosol)
   Genes: k141_573_65

60. Acyl-CoA synthetase (7:0)
   ATP + CoA + Heptanoate -> AMP + Heptanoyl-COA + Diphosphate  (cytosol)
   Genes: k141_526_10 or k141_554_95

61. Fatty acid  CoA ligase  nonanoic acid transport via vectoral Co A coupling
   ATP [cytosol] + CoA [cytosol] + H+ [periplasm] + Nonanoate [periplasm] -> AMP [cytosol] + H+ [cytosol] + Nonanoyl CoA [cytosol] + Diphosphate [cytosol]
   Genes: k141_363_13 or k141_554_95

62. Acyl CoA dehydrogenase  nonanoyl CoA
   FAD + Nonanoyl CoA <-> FADH2 + Nona 2 enoyl CoA + 2 H+  (cytosol)
   Genes: k141_241_118

63. 3 hydroxyacyl CoA dehydratase  3 hydroxynonanoyl CoA
   H2O + Nona 2 enoyl CoA <-> 3 Hydroxynonanoyl CoA  (cytosol)
   Genes: k141_322_82 or k141_5_7

64. 3 hydroxyacyl CoA dehydrogenase  3 oxononaryl CoA
   3 Hydroxynonanoyl CoA + NAD+ -> 3 Oxononanoyl CoA + H+ + NADH  (cytosol)
   Genes: k141_322_82

65. Acetyl CoA C acyltransferase  3 oxononaryl CoA
   3 Oxononanoyl CoA + CoA -> Acetyl-CoA + Heptanoyl-COA  (cytosol)
   Genes: k141_322_81 or k141_475_174

66. Fatty acid CoA thioesterase  nonanoate
   H2O + Nonanoyl CoA -> CoA + H+ + Nonanoate  (cytosol)
   Genes: k141_573_65

67. Fatty acid  CoA ligase  nonanoic acid
   ATP + CoA + Nonanoate -> AMP + Nonanoyl CoA + Diphosphate  (cytosol)
   Genes: k141_554_95

68. Fatty acid  CoA ligase  Phenyl decanoate transport via vectoral Co A coupling
   ATP [cytosol] + CoA [cytosol] + H+ [periplasm] + 10 Phenyldecanoic acid [periplasm] -> AMP [cytosol] + H+ [cytosol] + Phenyl Decanoyl CoA Phe C100CoA [cytosol] + Diphosphate [cytosol]
   Genes: k141_363_13 or k141_554_95

69. Acyl CoA dehydrogenase  Phenyldecanoyl CoA
   FAD + Phenyl Decanoyl CoA Phe C100CoA + 2 H+ <-> FADH2 + Phenyl deca 2 enoyl CoA  (cytosol)
   Genes: k141_241_118

70. 3 hydroxyacyl CoA dehydratase  3 hydroxyphenyldecanoyl CoA
   H2O + Phenyl deca 2 enoyl CoA <-> 3 Hydroxyphenyldecanoyl CoA  (cytosol)
   Genes: k141_322_82 or k141_5_7

71. 3 hydroxyacyl CoA dehydrogenase  3 oxophenydecanoyl CoA
   3 Hydroxyphenyldecanoyl CoA + NAD+ -> 3 Oxophenyldecanoyl CoA + H+ + NADH  (cytosol)
   Genes: k141_322_82

72. Acetyl CoA C acyltransferase  3 oxophenyldecanoyl CoA
   3 Oxophenyldecanoyl CoA + CoA -> Acetyl-CoA + Phenyl Octanoyl CoA Phe C80CoA  (cytosol)
   Genes: k141_322_81

73. Acyl CoA dehydrogenase  Phenyloctanoyl CoA
   FAD + Phenyl Octanoyl CoA Phe C80CoA + 2 H+ <-> FADH2 + Phenyl octa 2 enoyl CoA  (cytosol)
   Genes: k141_241_118

74. 3 hydroxyacyl CoA dehydratase  3 hydroxyphenyloctanoyl CoA
   H2O + Phenyl octa 2 enoyl CoA <-> 3 Hydroxyphenyloctanoyl CoA  (cytosol)
   Genes: k141_322_82 or k141_5_7

75. 3 hydroxyacyl CoA dehydrogenase  3 oxophenyoctanoyl CoA
   3 Hydroxyphenyloctanoyl CoA + NAD+ -> 3 Oxophenyloctanoyl CoA + H+ + NADH  (cytosol)
   Genes: k141_322_82

76. Acetyl CoA C acyltransferase  3 oxophenyloctanoyl CoA
   3 Oxophenyloctanoyl CoA + CoA -> Acetyl-CoA + Phenyl Hexanoyl CoA Phe C160CoA  (cytosol)
   Genes: k141_322_81

77. Acyl CoA dehydrogenase  Phenylhexanoyl CoA
   FAD + Phenyl Hexanoyl CoA Phe C160CoA + 2 H+ <-> FADH2 + Phenyl hexa 2 enoyl CoA  (cytosol)
   Genes: k141_241_118

78. 3 hydroxyacyl CoA dehydratase  3 hydroxyphenylhexanoyl CoA
   H2O + Phenyl hexa 2 enoyl CoA <-> 3 Hydroxyphenylhexanoyl CoA  (cytosol)
   Genes: k141_322_82 or k141_5_7

79. 3 hydroxyacyl CoA dehydrogenase  3 oxophenyhexanoyl CoA
   3 Hydroxyphenylhexanoyl CoA + NAD+ -> 3 Oxophenylhexanoyl CoA + H+ + NADH  (cytosol)
   Genes: k141_322_82

80. Acetyl CoA C acyltransferase  3 oxophenylhexanoyl CoA
   3 Oxophenylhexanoyl CoA + CoA -> Acetyl-CoA + 4 Phenyl butyryl CoA Phe C4CoA  (cytosol)
   Genes: k141_322_81

81. Acyl CoA dehydrogenase  Phenylbutyryl CoA
   FAD + 4 Phenyl butyryl CoA Phe C4CoA + 2 H+ <-> FADH2 + 4 Phenyl but 2 enoyl CoA  (cytosol)
   Genes: k141_241_118

82. 3 hydroxyacyl CoA dehydratase  3 hydroxyphenylbutyryl CoA
   H2O + 4 Phenyl but 2 enoyl CoA <-> 3 Hydroxyphenylbutanoyl CoA  (cytosol)
   Genes: k141_322_82 or k141_5_7

83. 3 hydroxyacyl CoA dehydrogenase  3 oxophenybutyryl CoA
   3 Hydroxyphenylbutanoyl CoA + NAD+ -> 3 Oxophenylbutanoyl CoA + H+ + NADH  (cytosol)
   Genes: k141_322_82

84. Acetyl CoA C acyltransferase  3 oxophenylbutyryl CoA
   3 Oxophenylbutanoyl CoA + CoA -> Acetyl-CoA + Phenylacetyl-CoA  (cytosol)
   Genes: k141_322_81

85. Fatty acid  CoA ligase  Phenyl pentanoate transport via vectoral Co A coupling
   ATP [cytosol] + CoA [cytosol] + H+ [periplasm] + 5 phenylvaleric acid [periplasm] -> AMP [cytosol] + H+ [cytosol] + Diphosphate [cytosol] + Phenyl Pentanoyl CoA Phe C50CoA [cytosol]
   Genes: k141_363_13 or k141_554_95

86. Acyl CoA dehydrogenase  Phenylpentanoyl CoA
   FAD + Phenyl Pentanoyl CoA Phe C50CoA + 2 H+ <-> FADH2 + Phenyl pent 2 enoyl CoA  (cytosol)
   Genes: k141_241_118

87. 3 hydroxyacyl CoA dehydratase  3 hydroxyphenylpentanoyl CoA
   H2O + Phenyl pent 2 enoyl CoA <-> 3 Hydroxyphenylpentanoyl CoA  (cytosol)
   Genes: k141_322_82 or k141_5_7

88. 3 hydroxyacyl CoA dehydrogenase  3 oxophenypentanoyl CoA
   3 Hydroxyphenylpentanoyl CoA + NAD+ -> 3 Oxophenylpentanoyl CoA + H+ + NADH  (cytosol)
   Genes: k141_322_82

89. Acetyl CoA C acyltransferase  3 oxophenylpentaoyl CoA
   3 Oxophenylpentanoyl CoA + CoA -> Acetyl-CoA + 3 Phenyl propionyl CoA Phe C30 CoA  (cytosol)
   Genes: k141_322_81

90. Acyl CoA dehydrogenase  Phenylpropionyl CoA
   FAD + 3 Phenyl propionyl CoA Phe C30 CoA + 2 H+ <-> Cinnamoyl CoA + FADH2  (cytosol)
   Genes: k141_241_118

91. Cinnamoyl CoA Hydrolase
   Cinnamoyl CoA + H2O -> Trans-Cinnamate + CoA + H+  (cytosol)

92. Fatty acid  CoA ligase  Phenyl hexanoate transport via vectoral Co A coupling
   ATP [cytosol] + CoA [cytosol] + H+ [periplasm] + 6 Phenylhexanoic acid [periplasm] -> AMP [cytosol] + H+ [cytosol] + Phenyl Hexanoyl CoA Phe C160CoA [cytosol] + Diphosphate [cytosol]
   Genes: k141_363_13 or k141_554_95

93. Fatty acid  CoA ligase  Phenyl heptanoate transport via vectoral Co A coupling
   ATP [cytosol] + CoA [cytosol] + H+ [periplasm] + 7 Phenylheptanoic acid [periplasm] -> AMP [cytosol] + H+ [cytosol] + Phenyl Heptanoyl CoA Phe C70CoA [cytosol] + Diphosphate [cytosol]
   Genes: k141_363_13 or k141_554_95

94. Acyl CoA dehydrogenase  Phenylheptanoyl CoA
   FAD + Phenyl Heptanoyl CoA Phe C70CoA + 2 H+ <-> FADH2 + Phenyl hepta 2 enoyl CoA  (cytosol)
   Genes: k141_241_118

95. 3 hydroxyacyl CoA dehydratase  3 hydroxyphenylheptanoyl CoA
   H2O + Phenyl hepta 2 enoyl CoA <-> 3 Hydroxyphenylheptanoyl CoA  (cytosol)
   Genes: k141_322_82 or k141_5_7

96. 3 hydroxyacyl CoA dehydrogenase  3 oxophenyheptanoyl CoA
   3 Hydroxyphenylheptanoyl CoA + NAD+ -> 3 Oxophenylheptanoyl CoA + H+ + NADH  (cytosol)
   Genes: k141_322_82

97. Acetyl CoA C acyltransferase  3 oxophenylheptanoyl CoA
   3 Oxophenylheptanoyl CoA + CoA -> Acetyl-CoA + Phenyl Pentanoyl CoA Phe C50CoA  (cytosol)
   Genes: k141_322_81

98. Fatty acid  CoA ligase  Phenyl octanoate transport via vectoral Co A coupling
   ATP [cytosol] + CoA [cytosol] + H+ [periplasm] + 8 Phenyloctanoic acid [periplasm] -> AMP [cytosol] + H+ [cytosol] + Phenyl Octanoyl CoA Phe C80CoA [cytosol] + Diphosphate [cytosol]
   Genes: k141_363_13 or k141_554_95

99. Fatty acid  CoA ligase  Phenyl nonanoate transport via vectoral Co A coupling
   ATP [cytosol] + CoA [cytosol] + H+ [periplasm] + 9 Phenylnonanoic acid [periplasm] -> AMP [cytosol] + H+ [cytosol] + Phenyl nonanoyl CoA Phe C90CoA [cytosol] + Diphosphate [cytosol]
   Genes: k141_363_13 or k141_554_95

100. Acyl CoA dehydrogenase  Phenylnonanoyl CoA
   FAD + Phenyl nonanoyl CoA Phe C90CoA + 2 H+ <-> FADH2 + Phenyl nona 2 enoyl CoA  (cytosol)
   Genes: k141_241_118

101. 3 hydroxyacyl CoA dehydratase  3 hydroxyphenylnonanoyl CoA
   H2O + Phenyl nona 2 enoyl CoA <-> 3 Hydroxyphenylnonanoyl CoA  (cytosol)
   Genes: k141_322_82 or k141_5_7

102. 3 hydroxyacyl CoA dehydrogenase  3 oxophenynonanoyl CoA
   3 Hydroxyphenylnonanoyl CoA + NAD+ -> 3 Oxophenylnonanoyl CoA + H+ + NADH  (cytosol)
   Genes: k141_322_82

103. Acetyl CoA C acyltransferase  3 oxophenylnonanoyl CoA
   3 Oxophenylnonanoyl CoA + CoA -> Acetyl-CoA + Phenyl Heptanoyl CoA Phe C70CoA  (cytosol)
   Genes: k141_322_81

104. Fatty acid  CoA ligase  6 acetylthiohexanoate transport via vectoral Co A coupling
   6 acetylthiohexanoic acid [periplasm] + ATP [cytosol] + CoA [cytosol] + H+ [periplasm] -> 6 Acetylthiohexanoyl CoA [cytosol] + AMP [cytosol] + H+ [cytosol] + Diphosphate [cytosol]
   Genes: k141_363_13 or k141_554_95

105. Acyl CoA dehydrogenase  6 acetylthiohexanoyl CoA
   6 Acetylthiohexanoyl CoA + FAD + 2 H+ <-> 6 acetylthiohex 2 enoyl CoA + FADH2  (cytosol)
   Genes: k141_241_118

106. 3 hydroxyacyl CoA dehydratase  3 hydroxy 6 acetylthiohexanoyl CoA
   6 acetylthiohex 2 enoyl CoA + H2O <-> 3 Hydroxy 6 acetylthiohexanoyl CoA  (cytosol)
   Genes: k141_322_82 or k141_5_7

107. 3 hydroxyacyl CoA dehydrogenase  3 oxo 6acetylthiohexanoyl CoA
   3 Hydroxy 6 acetylthiohexanoyl CoA + NAD+ -> 3 Oxo 6 acetylthiohexanoyl CoA + H+ + NADH  (cytosol)
   Genes: k141_322_82

108. Acetyl CoA C acyltransferase  3 oxo 6 acetylthiohexanoyl CoA
   3 Oxo 6 acetylthiohexanoyl CoA + CoA -> 4 Acetylthiobutanoyl CoA + Acetyl-CoA  (cytosol)
   Genes: k141_322_81 or k141_475_174

109. Acyl CoA dehydrogenase  4 acetylthiobutanoyl CoA
   4 Acetylthiobutanoyl CoA + FAD + 2 H+ <-> 4 acetylthiobut 2 enoyl CoA + FADH2  (cytosol)
   Genes: k141_241_118

110. 3 hydroxyacyl CoA dehydratase  3 hydroxy 4 acetylthiobutanoyl CoA
   4 acetylthiobut 2 enoyl CoA + H2O <-> 3 Hydroxy 4 acetylthiobutanyl CoA  (cytosol)
   Genes: k141_322_82 or k141_5_7

111. 3 hydroxyacyl CoA dehydrogenase  3 oxo  11Z  octadecenyl CoA
   3 hydroxy 11Z octadecenyl CoA + NAD+ -> 3 oxo 11Z octadecenyl CoA + H+ + NADH  (cytosol)
   Genes: k141_322_82

112. Acetyl CoA C acyltransferase  cis hexadec 9 enoyl CoA
   3 oxo 11Z octadecenyl CoA + CoA -> Acetyl-CoA + Hexadecenoyl-CoA (n-C16:1CoA)  (cytosol)
   Genes: k141_322_81 or k141_475_174

113. 3 hydroxyacyl CoA dehydrogenase  3 oxo  9Z  hexadecenyl CoA
   S 3 hydroxy 9Z hexadecenyl CoA + NAD+ -> 3 oxo 9Z hexadecenyl CoA + H+ + NADH  (cytosol)
   Genes: k141_322_82

114. Acetyl CoA C acyltransferase  cis tetradec 7 enoyl CoA
   3 oxo 9Z hexadecenyl CoA + CoA -> Acetyl-CoA + Tetradecenoyl-CoA (n-C14:1CoA)  (cytosol)
   Genes: k141_322_81 or k141_475_174

115. 3 hydroxyacyl CoA dehydrogenase  3 oxo  7Z  tetradecenyl CoA
   S 3 hydroxy 7Z tetradecenyl CoA + NAD+ -> 3 oxo 7Z tetradecenyl CoA + H+ + NADH  (cytosol)
   Genes: k141_322_82

116. Acetyl CoA C acyltransferase  cis dodedec 5 enoyl CoA  C121d5
   3 oxo 7Z tetradecenyl CoA + CoA -> Acetyl-CoA + Cis dodedec 5 enoyl CoA  (cytosol)
   Genes: k141_322_81 or k141_475_174

117. 3 hydroxyacyl CoA dehydrogenase  3 oxo  5Z  dodedecenyl CoA
   S 3 hydroxy 5Z dodedecenyl CoA + NAD+ -> 3 oxo 5Z dodedecenyl CoA + H+ + NADH  (cytosol)
   Genes: k141_322_82

118. Acetyl CoA C acyltransferase  cis dec 3 enoyl CoA  C101d3
   3 oxo 5Z dodedecenyl CoA + CoA -> Acetyl-CoA + 1-decanoyl-CoA  (cytosol)
   Genes: k141_322_81 or k141_475_174

119. Decenyl coa cis trans isomerization  cis dec 3 enoyl CoA
   1-decanoyl-CoA -> Trans-Dec-2-enoyl-CoA + H+  (cytosol)
   Genes: k141_322_82

120. 3 hydroxyacyl CoA dehydrogenase  3 oxo  9Z  octadecenyl CoA
   S 3 hydroxy 9Z octadecenyl CoA + NAD+ -> 3 oxo 9Z octadecenyl CoA + H+ + NADH  (cytosol)
   Genes: k141_322_82

121. Acetyl CoA C acyltransferase  cis hexadec 7 enoyl CoA
   3 oxo 9Z octadecenyl CoA + CoA -> Acetyl-CoA + Cis hexadec 7 enoyl CoA  (cytosol)
   Genes: k141_322_81 or k141_475_174

122. 3 hydroxyacyl CoA dehydrogenase  3 oxo  7Z  hexadecenyl CoA
   S 3 hydroxy 7Z hexadecenyl CoA + NAD+ -> 3 oxo 7Z hexadecenyl CoA + H+ + NADH  (cytosol)
   Genes: k141_322_82

123. Acetyl CoA C acyltransferase  cis tetradec 5 enoyl CoA
   3 oxo 7Z hexadecenyl CoA + CoA -> Acetyl-CoA + Cis tetradec 5 enoyl CoATetradecenoyl CoA n C141d5CoA  (cytosol)
   Genes: k141_322_81 or k141_475_174

124. 3 hydroxyacyl CoA dehydrogenase  3 oxo  5Z  tetradecenyl CoA
   3-hydroxy-(5Z)-dodecenoyl-CoA + NAD+ -> 3 oxo 5Z tetradecenyl CoA + H+ + NADH  (cytosol)
   Genes: k141_322_82

125. Acetyl CoA C acyltransferase  cis dodedec 3 enoyl CoA  C121d3
   3 oxo 5Z tetradecenyl CoA + CoA -> Acetyl-CoA + Cis dodedec 3 enoyl CoAdodedecenoyl CoA n C121d3CoA  (cytosol)
   Genes: k141_322_81 or k141_475_174

126. Dodecenyl coa cis trans isomerization  cis dodec 3 enoyl CoA
   Cis dodedec 3 enoyl CoAdodedecenoyl CoA n C121d3CoA -> Trans-Dodec-2-enoyl-CoA  (cytosol)
   Genes: k141_322_82

127. 3 hydroxyacyl CoA dehydrogenase  3 oxo  6Z  octadecenyl CoA
   S 3 hydroxy 6Z octadecenyl CoA + NAD+ -> 3 oxo 6Z octadecenyl CoA + H+ + NADH  (cytosol)
   Genes: k141_322_82

128. Acetyl CoA C acyltransferase  cis hexadec 4 enoyl CoA
   3 oxo 6Z octadecenyl CoA + CoA -> Acetyl-CoA + Cis hexadec 4 enoyl CoA  (cytosol)
   Genes: k141_322_81 or k141_475_174

129. 3 hydroxyacyl CoA dehydrogenase  3 oxo  4Z  hexadecenyl CoA
   S 3 hydroxy 4Z hexadecenyl CoA + NAD+ -> 3 oxo 4Z hexadecenyl CoA + H+ + NADH  (cytosol)
   Genes: k141_322_82

130. Acetyl CoA C acyltransferase  cis tetradec 2 enoyl CoA
   3 oxo 4Z hexadecenyl CoA + CoA -> Acetyl-CoA + Cis tetradec 2 enoyl CoATetradecenoyl CoA n C141 2Z CoA  (cytosol)
   Genes: k141_322_81 or k141_475_174

131. Cis trans enoyl CoA isomerase  cis tetradec 2 enoyl CoA
   Cis tetradec 2 enoyl CoATetradecenoyl CoA n C141 2Z CoA <-> Trans-Tetradec-2-enoyl-CoA  (cytosol)

132. 3 hydroxyacyl CoA dehydrogenase  3 oxo  9Z 12Z  octadec dienyl CoA
   S 3 hydroxy 9Z 12Z octadecedienyl CoA + NAD+ -> 3 oxo 9Z 12Z octadec dienyl CoA + H+ + NADH  (cytosol)
   Genes: k141_322_82

133. Acetyl CoA C acyltransferase  cis cis hexadec 7 10 dienoyl CoA
   3 oxo 9Z 12Z octadec dienyl CoA + CoA -> Acetyl-CoA + Cis cis hexadec 7 10 dienoyl CoA  (cytosol)
   Genes: k141_322_81 or k141_475_174

134. 3 hydroxyacyl CoA dehydrogenase  3 oxo  7Z 10Z  hexadec dienyl CoA
   3-hydroxy-(7Z,10Z)-hexadecadienoyl-CoA + NAD+ -> 3-oxo-(7Z,10Z)-hexadecadienoyl-CoA + H+ + NADH  (cytosol)
   Genes: k141_322_82

135. Acetyl CoA C acyltransferase  cis cis tetradec 5 8 dienoyl CoA
   3-oxo-(7Z,10Z)-hexadecadienoyl-CoA + CoA -> Acetyl-CoA + Cis cis tetradec 5 8 dienoyl CoA  (cytosol)
   Genes: k141_322_81 or k141_475_174

136. 3 hydroxyacyl CoA dehydrogenase  3 oxo  5Z 8Z  tetradec dienyl CoA
   S 3 hydroxy 5Z 8Z tetradecedienyl CoA + NAD+ -> 3 oxo 5Z 8Z tetradec dienyl CoA + H+ + NADH  (cytosol)
   Genes: k141_322_82

137. Acetyl CoA C acyltransferase  cis cis dodedec 3 6 dienoyl CoA
   3 oxo 5Z 8Z tetradec dienyl CoA + CoA -> Acetyl-CoA + Cis cis dodedec 3 6 dienoyl CoA  (cytosol)
   Genes: k141_322_81 or k141_475_174

138. Cis trans isomerization  cis trans isomerization  3Z 6Z dodec dienoyl CoA
   Cis cis dodedec 3 6 dienoyl CoA -> Trans cis dodedec 2 6 dienoyl CoA  (cytosol)
   Genes: k141_322_82

139. 3 hydroxyacyl CoA dehydrogenase  3 oxo  6Z  dodedecenyl CoA
   S 3 hydroxy 6Z dodedecenyl CoA + NAD+ -> 3 oxo 6Z dodedecenyl CoA + H+ + NADH  (cytosol)
   Genes: k141_322_82

140. Acetyl CoA C acyltransferase  4 cis decenoyl CoA
   3 oxo 6Z dodedecenyl CoA + CoA -> Acetyl-CoA + 4 cis decenoyl CoA  (cytosol)
   Genes: k141_322_81 or k141_475_174

141. 3 hydroxyacyl CoA dehydrogenase  3 oxo  4Z  decenyl CoA
   3 Hydroxy 4Z decenoyl CoA + NAD+ -> 3 oxo 4Z decenoyl CoA + H+ + NADH  (cytosol)
   Genes: k141_322_82

142. Malonyl-CoA Decarboxylase cytoplasmic, EC 4.1.1.9
   H+ + Malonyl CoA -> Acetyl-CoA + CO2  (cytosol)
   Genes: k141_166_2 and k141_470_7
   Rhea 18781, 18782; KEGG R00233; MetaNetX MNXR101412

Subsystem: Fatty Acid Metabolism